Glucosinolate biosynthesis in Actinotignum urinale
Subsystem of 190146.13 (emmamglass/ProbioticsAndWomensHealth), a genome-scale metabolic model of Actinotignum urinale. It holds 6 reactions and 1 gene.
The model file names no subsystems; reactions are grouped by the subsystem or pathway that their identifiers have in BiGG, VMH, KEGG or MetaCyc, so a group may be only a fragment of its pathway.
Gene identifiers with a prefix, such as asg:FB03_02920, appear to be sequence matches in KEGG and can belong to other species.

reaction | equation | compartment | EC | gene rule | PMID
2-(2'-methylthio)ethylmalate hydroxymutase | 2-(2'-Methylthio)ethylmalate ⇌ 3-(2'-Methylthio)ethylmalate | cytosol | 5.4.4.- | asg:FB03_02920 | -
2-(3'-methylthio)heptylmalate hydroxymutase | 2-(7'-Methylthio)heptylmalate ⇌ 3-(7'-Methylthio)heptylmalate | cytosol | 5.4.4.- | asg:FB03_02920 | -
2-(3'-methylthio)butylmalate hydroxymutase | 2-(4'-Methylthio)butylmalate ⇌ 3-(4'-Methylthio)butylmalate | cytosol | 5.4.4.- | asg:FB03_02920 | -
2-(3'-methylthio)pentylmalate hydroxymutase | 2-(5'-Methylthio)pentylmalate ⇌ 3-(5'-Methylthio)pentylmalate | cytosol | 5.4.4.- | asg:FB03_02920 | -
2-(3'-methylthio)hexylmalate hydroxymutase | 2-(6'-Methylthio)hexylmalate ⇌ 3-(6'-Methylthio)hexylmalate | cytosol | 5.4.4.- | asg:FB03_02920 | -
2-(3'-methylthio)propylmalate hydroxymutase | 2-(3'-Methylthio)propylmalate ⇌ 3-(3'-Methylthio)propylmalate | cytosol | 5.4.4.- | asg:FB03_02920 | -